# Biosynthesis of secondary metabolites - Capra hircus (goat) (part 1 of 3)
KEGG pathway chx01110
Organism: Capra hircus (goat) (Eukaryotes > Animals > Mammals > Artiodactyla)
Genes are placed on KEGG's reference pathway by orthology. The organism may not use every step.
Class: Pathway map

Heme biosynthesis, animals and fungi, glycine => heme (module M00868, complete in this genome)
1) Glycine <=> 5-Aminolevulinate. Succinyl-CoA + Glycine <=> 5-Aminolevulinate + CoA + CO2 (R00830, EC 2.3.1.37). Catalysed by 5-aminolevulinate synthase: ALAS1 (100861387), ALAS2 (102175385).
2) 5-Aminolevulinate <=> Porphobilinogen. 2 5-Aminolevulinate <=> Porphobilinogen + 2 H2O (R00036, EC 4.2.1.24). Catalysed by porphobilinogen synthase: ALAD (102172266).
3) Porphobilinogen <=> Hydroxymethylbilane. 4 Porphobilinogen + H2O <=> Hydroxymethylbilane + 4 Ammonia (R00084, EC 2.5.1.61). Catalysed by hydroxymethylbilane synthase: HMBS (100861215).
4) Hydroxymethylbilane <=> Uroporphyrinogen III. Hydroxymethylbilane <=> Uroporphyrinogen III + H2O (R03165, EC 4.2.1.75). Catalysed by uroporphyrinogen-III synthase: UROS (102181751).
5) Uroporphyrinogen III <=> Coproporphyrinogen III. Uroporphyrinogen III <=> Coproporphyrinogen III + 4 CO2 (R03197, EC 4.1.1.37). Catalysed by uroporphyrinogen decarboxylase: UROD (102186822).
6) Coproporphyrinogen III <=> Protoporphyrinogen IX. Coproporphyrinogen III + Oxygen <=> Protoporphyrinogen IX + 2 CO2 + 2 H2O (R03220, EC 1.3.3.3). Catalysed by coproporphyrinogen III oxidase: CPOX (102168486).
7) Protoporphyrinogen IX <=> Protoporphyrin. Protoporphyrinogen IX + 3 Oxygen <=> Protoporphyrin + 3 Hydrogen peroxide (R03222, EC 1.3.3.4). Catalysed by protoporphyrinogen/coproporphyrinogen III oxidase: PPOX (102168499).
8) Protoporphyrin <=> Heme. Protoporphyrin + Fe2+ <=> Heme + 2 H+ (R00310, EC 4.98.1.1). Catalysed by protoporphyrin/coproporphyrin ferrochelatase: FECH (102172401).

C5 isoprenoid biosynthesis, mevalonate pathway (module M00095, complete in this genome)
1) Acetyl-CoA <=> Acetoacetyl-CoA. 2 Acetyl-CoA <=> CoA + Acetoacetyl-CoA (R00238, EC 2.3.1.16, 2.3.1.9). Catalysed by acetyl-CoA C-acetyltransferase: ACAT2 (102171980), ACAT1 (102172372), 102181796; acetyl-CoA acyltransferase 2: ACAA2 (102183474); acetyl-CoA acyltransferase: HADHB (102188776); acetyl-CoA acyltransferase 1: ACAA1 (102184764).
2) Acetoacetyl-CoA + Acetyl-CoA <=> (S)-3-Hydroxy-3-methylglutaryl-CoA. (S)-3-Hydroxy-3-methylglutaryl-CoA + CoA <=> Acetyl-CoA + H2O + Acetoacetyl-CoA (R01978, EC 2.3.3.10). Catalysed by hydroxymethylglutaryl-CoA synthase: HMGCS2 (100860890), HMGCS1 (102176561).
3) (S)-3-Hydroxy-3-methylglutaryl-CoA <=> (R)-Mevalonate. (R)-Mevalonate + CoA + 2 NADP+ <=> (S)-3-Hydroxy-3-methylglutaryl-CoA + 2 NADPH + 2 H+ (R02082, EC 1.1.1.34). Catalysed by hydroxymethylglutaryl-CoA reductase (NADPH): HMGCR (102169762).
4) (R)-Mevalonate <=> (R)-5-Phosphomevalonate. ATP + (R)-Mevalonate <=> ADP + (R)-5-Phosphomevalonate (R02245, EC 2.7.1.36). Catalysed by mevalonate kinase: MVK (102176815).
5) (R)-5-Phosphomevalonate <=> (R)-5-Diphosphomevalonate. ATP + (R)-5-Phosphomevalonate <=> ADP + (R)-5-Diphosphomevalonate (R03245, EC 2.7.4.2). Catalysed by phosphomevalonate kinase: PMVK (102172312).
6) (R)-5-Diphosphomevalonate <=> Isopentenyl diphosphate. ATP + (R)-5-Diphosphomevalonate <=> ADP + Orthophosphate + Isopentenyl diphosphate + CO2 (R01121, EC 4.1.1.33). Catalysed by diphosphomevalonate decarboxylase: MVD (102169040).
7) Isopentenyl diphosphate <=> Dimethylallyl diphosphate (R01123, EC 5.3.3.2). Catalysed by isopentenyl-diphosphate Delta-isomerase: 102191533.

C10-C20 isoprenoid biosynthesis, non-plant eukaryotes (module M00367, complete in this genome)
1) Dimethylallyl diphosphate + Isopentenyl diphosphate <=> Geranyl diphosphate. Dimethylallyl diphosphate + Isopentenyl diphosphate <=> Diphosphate + Geranyl diphosphate (R01658, EC 2.5.1.1). Catalysed by farnesyl diphosphate synthase: FDPS (102186540); geranylgeranyl diphosphate synthase, type III: GGPS1 (102169552).
2) Geranyl diphosphate + Isopentenyl diphosphate <=> trans,trans-Farnesyl diphosphate. Geranyl diphosphate + Isopentenyl diphosphate <=> Diphosphate + trans,trans-Farnesyl diphosphate (R02003, EC 2.5.1.10). Catalysed by farnesyl diphosphate synthase: FDPS; geranylgeranyl diphosphate synthase, type III: GGPS1.
3) trans,trans-Farnesyl diphosphate + Isopentenyl diphosphate <=> Geranylgeranyl diphosphate. trans,trans-Farnesyl diphosphate + Isopentenyl diphosphate <=> Diphosphate + Geranylgeranyl diphosphate (R02061, EC 2.5.1.29). Catalysed by geranylgeranyl diphosphate synthase, type III: GGPS1.

Ergocalciferol biosynthesis, FPP => ergosterol/ergocalciferol (module M00102, partly present)
1) trans,trans-Farnesyl diphosphate <=> Presqualene diphosphate. 2 trans,trans-Farnesyl diphosphate <=> Diphosphate + Presqualene diphosphate (R00702, EC 2.5.1.21). Catalysed by farnesyl-diphosphate farnesyltransferase: FDFT1 (102173564).
2) Presqualene diphosphate <=> Squalene. Presqualene diphosphate + NADPH + H+ <=> Diphosphate + Squalene + NADP+ (R02872, EC 2.5.1.21). Catalysed by farnesyl-diphosphate farnesyltransferase: FDFT1.
3) Squalene <=> (S)-2,3-Epoxysqualene. Squalene + Oxygen + [Reduced NADPH---hemoprotein reductase] <=> (S)-2,3-Epoxysqualene + [Oxidized NADPH---hemoprotein reductase] + H2O (R02874, EC 1.14.14.17). Catalysed by squalene monooxygenase: SQLE (102187506).
4) (S)-2,3-Epoxysqualene <=> Lanosterol (R03199, EC 5.4.99.7). Catalysed by lanosterol synthase: LSS (102175810).
5) Lanosterol <=> 4,4-Dimethyl-5alpha-cholesta-8,14,24-trien-3beta-ol. Lanosterol + 3 [Reduced NADPH---hemoprotein reductase] + 3 Oxygen <=> 4,4-Dimethyl-5alpha-cholesta-8,14,24-trien-3beta-ol + Formate + 3 [Oxidized NADPH---hemoprotein reductase] + 4 H2O (R05640, EC 1.14.14.154). Catalysed by sterol 14alpha-demethylase: CYP51A1 (102177400).
6) 4,4-Dimethyl-5alpha-cholesta-8,14,24-trien-3beta-ol <=> 14-Demethyllanosterol. 14-Demethyllanosterol + NADP+ <=> 4,4-Dimethyl-5alpha-cholesta-8,14,24-trien-3beta-ol + NADPH + H+ (R05639, EC 1.3.1.70). Catalysed by Delta14-sterol reductase: TM7SF2 (100861120); Delta14-sterol reductase (lamin-B receptor): LBR (102187420).
7) 14-Demethyllanosterol <=> 4alpha-Methylzymosterol-4-carboxylate. 14-Demethyllanosterol + 6 Ferrocytochrome b5 + 3 Oxygen + 6 H+ <=> 4alpha-Methylzymosterol-4-carboxylate + 6 Ferricytochrome b5 + 4 H2O (R07509, EC 1.14.18.9). Catalysed by methylsterol monooxygenase: MSMO1 (102180413).
8) 4alpha-Methylzymosterol-4-carboxylate <=> 3-Keto-4-methylzymosterol. 4alpha-Methylzymosterol-4-carboxylate + NADP+ <=> 3-Keto-4-methylzymosterol + NADPH + H+ + CO2 (R07494, EC 1.1.1.170). Catalysed by sterol-4alpha-carboxylate 3-dehydrogenase (decarboxylating): NSDHL (102173170).
9) 3-Keto-4-methylzymosterol <=> 4alpha-Methylzymosterol. 3-Keto-4-methylzymosterol + NADPH + H+ <=> 4alpha-Methylzymosterol + NADP+ (R07495, EC 1.1.1.270). Catalysed by 17beta-estradiol 17-dehydrogenase / 3beta-hydroxysteroid 3-dehydrogenase: HSD17B7 (102179058).
10) 4alpha-Methylzymosterol <=> 4alpha-Carboxy-5alpha-cholesta-8,24-dien-3beta-ol. 4alpha-Methylzymosterol + 6 Ferrocytochrome b5 + 3 Oxygen + 6 H+ <=> 4alpha-Carboxy-5alpha-cholesta-8,24-dien-3beta-ol + 6 Ferricytochrome b5 + 4 H2O (R12403, EC 1.14.18.9). Catalysed by methylsterol monooxygenase: MSMO1.
11) 4alpha-Carboxy-5alpha-cholesta-8,24-dien-3beta-ol <=> Zymosterone. 4alpha-Carboxy-5alpha-cholesta-8,24-dien-3beta-ol + NADP+ <=> Zymosterone + NADPH + H+ + CO2 (R12404, EC 1.1.1.170). Catalysed by sterol-4alpha-carboxylate 3-dehydrogenase (decarboxylating): NSDHL.
12) Zymosterone <=> Zymosterol. Zymosterone + NADPH + H+ <=> Zymosterol + NADP+ (R12405, EC 1.1.1.270). Catalysed by 17beta-estradiol 17-dehydrogenase / 3beta-hydroxysteroid 3-dehydrogenase: HSD17B7.
13) Zymosterol <=> Fecosterol. Reaction R04427. No gene is listed for this step.
14) Fecosterol => Episterol. Reaction R07497. No gene is listed for this step.
15) Episterol <=> 5-Dehydroepisterol. Episterol + 2 Ferrocytochrome b5 + Oxygen + 2 H+ <=> 5-Dehydroepisterol + 2 Ferricytochrome b5 + 2 H2O (R07491, EC 1.14.19.20). Catalysed by Delta7-sterol 5-desaturase: SC5D (102180515).
16) 5-Dehydroepisterol <=> Ergosta-5,7,22,24(28)-tetraen-3beta-ol. Reaction R07506. No gene is listed for this step.
17) Ergosta-5,7,22,24(28)-tetraen-3beta-ol <=> Ergosterol. Reaction R05641. No gene is listed for this step.
18) Ergosterol => Vitamin D2. Ergosterol + hn <=> Vitamin D2 (R03677). Non-enzymatic.

Photorespiration (module M00532, partly present)
1) D-Ribulose 1,5-bisphosphate <=> 2-Phosphoglycolate + 3-Phospho-D-glycerate. Reaction R03140. No gene is listed for this step.
2) 2-Phosphoglycolate <=> Glycolate. 2-Phosphoglycolate + H2O <=> Glycolate + Orthophosphate (R01334, EC 3.1.3.18). Catalysed by phosphoglycolate phosphatase: PGP (102169957).
3) Glycolate + Oxygen <=> Glyoxylate + Hydrogen peroxide (R00475, EC 1.1.3.15). Catalysed by (S)-2-hydroxy-acid oxidase: HAO2 (102174892), HAO1 (102176436).
4) Hydrogen peroxide <=> Oxygen. 2 Hydrogen peroxide <=> Oxygen + 2 H2O (R00009, EC 1.11.1.6). Catalysed by catalase: CAT (100860855).
5) From the product of step 3: Glyoxylate + L-Glutamate <=> 2-Oxoglutarate + Glycine. Glycine + 2-Oxoglutarate <=> Glyoxylate + L-Glutamate (R00372, EC 2.6.1.44). Catalysed by alanine-glyoxylate transaminase / (R)-3-amino-2-methylpropionate-pyruvate transaminase: AGXT2 (102176828); alanine-glyoxylate transaminase / serine-glyoxylate transaminase / serine-pyruvate transaminase: AGXT (102187185).
- Alternative to step 5: Glyoxylate => Glycine. L-Alanine + Glyoxylate <=> Pyruvate + Glycine (R00369, EC 2.6.1.44). Catalysed by alanine-glyoxylate transaminase / (R)-3-amino-2-methylpropionate-pyruvate transaminase: AGXT2; alanine-glyoxylate transaminase / serine-glyoxylate transaminase / serine-pyruvate transaminase: AGXT.
6) Glycine <=> L-Serine. 5,10-Methylenetetrahydrofolate + Glycine + H2O <=> Tetrahydrofolate + L-Serine (R00945, EC 2.1.2.1). Catalysed by glycine hydroxymethyltransferase: SHMT1 (102168386), SHMT2 (102179919).
7) L-Serine + Glyoxylate <=> Hydroxypyruvate + Glycine (R00588, EC 2.6.1.45). Catalysed by alanine-glyoxylate transaminase / serine-glyoxylate transaminase / serine-pyruvate transaminase: AGXT.
8) Hydroxypyruvate <=> D-Glycerate. D-Glycerate + NAD+ <=> Hydroxypyruvate + NADH + H+ (R01388, EC 1.1.1.81). Catalysed by glyoxylate/hydroxypyruvate reductase: GRHPR (102183324). Alternatively: D-Glycerate + NADP+ <=> Hydroxypyruvate + NADPH + H+ (R01392, EC 1.1.1.79, 1.1.1.81). Catalysed by glyoxylate/hydroxypyruvate reductase: GRHPR.
9) D-Glycerate <=> 3-Phospho-D-glycerate. Reaction R01514. No gene is listed for this step.
10) From the product of step 7: Glycine <=> Ammonia. Glycine + Tetrahydrofolate + NAD+ <=> 5,10-Methylenetetrahydrofolate + Ammonia + CO2 + NADH + H+ (R01221, EC 1.4.1.27). Catalysed by glycine cleavage system P protein (glycine dehydrogenase): GLDC (102174205); dihydrolipoyl dehydrogenase: DLD (102176387); glycine cleavage system T protein (aminomethyltransferase): AMT (102180265); glycine cleavage system H protein: GCSH (102180872), 108634030.

Ornithine-ammonia cycle (module M00978, partly present)
1) Ammonia <=> L-Glutamine. ATP + L-Glutamate + Ammonia <=> ADP + Orthophosphate + L-Glutamine (R00253, EC 6.3.1.2). Catalysed by glutamine synthetase: GLUL (102191069).
2) L-Glutamine <=> Carbamoyl phosphate. 2 ATP + L-Glutamine + HCO3- + H2O <=> 2 ADP + Orthophosphate + L-Glutamate + Carbamoyl phosphate (R00575, EC 6.3.5.5). Catalysed by carbamoyl-phosphate synthase / aspartate carbamoyltransferase / dihydroorotase: CAD (102179779).
3) Carbamoyl phosphate <=> L-Citrulline. Carbamoyl phosphate + L-Ornithine <=> Orthophosphate + L-Citrulline (R01398, EC 2.1.3.3). Catalysed by ornithine carbamoyltransferase: OTC (100860880).
4) L-Citrulline <=> N-(L-Arginino)succinate. ATP + L-Citrulline + L-Aspartate <=> AMP + Diphosphate + N-(L-Arginino)succinate (R01954, EC 6.3.4.5). Catalysed by argininosuccinate synthase: ASS1 (100860879).
5) N-(L-Arginino)succinate <=> L-Arginine. N-(L-Arginino)succinate <=> Fumarate + L-Arginine (R01086, EC 4.3.2.1). Catalysed by argininosuccinate lyase: ASL (100860854).
6) L-Arginine <=> CO2 + Ammonia. Reaction R13308. No gene is listed for this step.

Glyoxylate cycle (module M00012, partly present)
1) Acetyl-CoA + Oxaloacetate <=> Citrate. Citrate + CoA <=> Acetyl-CoA + H2O + Oxaloacetate (R00351, EC 2.3.3.1). Catalysed by citrate synthase: CS (102168803).
2) Citrate <=> cis-Aconitate. Citrate <=> cis-Aconitate + H2O (R01325, EC 4.2.1.3). Catalysed by aconitate hydratase: ACO1 (102184057), ACO2 (102190495).
3) cis-Aconitate <=> Isocitrate. Isocitrate <=> cis-Aconitate + H2O (R01900, EC 4.2.1.3). Catalysed by aconitate hydratase: ACO1, ACO2.
4) Isocitrate <=> Glyoxylate. Reaction R00479. No gene is listed for this step.
5) Acetyl-CoA + Glyoxylate => (S)-Malate. Reaction R00472 or R00473 then R10612. No gene is listed for this step.
6) (S)-Malate <=> Oxaloacetate. (S)-Malate + NAD+ <=> Oxaloacetate + NADH + H+ (R00342, EC 1.1.1.37). Catalysed by malate dehydrogenase: MDH1 (102176699); malate dehydrogenase: MDH2 (102174799).

Further reactions
- Obtusifoliol <=> 4alpha-Methyl-5alpha-ergosta-8,14,24(28)-trien-3beta-ol. Obtusifoliol + 3 [Reduced NADPH---hemoprotein reductase] + 3 Oxygen <=> 4alpha-Methyl-5alpha-ergosta-8,14,24(28)-trien-3beta-ol + Formate + 3 [Oxidized NADPH---hemoprotein reductase] + 4 H2O (R05731, EC 1.14.14.154). Catalysed by sterol 14alpha-demethylase: CYP51A1.
- 4alpha-Methyl-5alpha-ergosta-8,14,24(28)-trien-3beta-ol <=> 4alpha-Methylfecosterol. 4alpha-Methyl-5alpha-ergosta-8,14,24(28)-trien-3beta-ol + NADPH + H+ <=> 4alpha-Methylfecosterol + NADP+ (R07483, EC 1.3.1.70). Catalysed by Delta14-sterol reductase: TM7SF2.
- 4alpha-Methylfecosterol <=> 24-Methylenelophenol (R07484, EC 5.3.3.5). Catalysed by cholestenol Delta-isomerase: EBP (102177226).
- Delta7-Avenasterol <=> 5-Dehydroavenasterol. Delta7-Avenasterol + 2 Ferrocytochrome b5 + Oxygen + 2 H+ <=> 5-Dehydroavenasterol + 2 Ferricytochrome b5 + 2 H2O (R07486, EC 1.14.19.20). Catalysed by Delta7-sterol 5-desaturase: SC5D.
- 5-Dehydroavenasterol <=> Isofucosterol (R07487, EC 1.3.1.21). Catalysed by 7-dehydrocholesterol reductase: DHCR7 (102171848).
- Isofucosterol <=> beta-Sitosterol. Isofucosterol + NADPH + H+ <=> beta-Sitosterol + NADP+ (R07488, EC 1.3.1.-). Catalysed by Delta24-sterol reductase: DHCR24 (102172859).
- 5-Dehydroepisterol <=> 24-Methylenecholesterol (R07492, EC 1.3.1.21). Catalysed by 7-dehydrocholesterol reductase: DHCR7.
- 24-Methylenecholesterol <=> Campesterol. 24-Methylenecholesterol + NADPH + H+ <=> Campesterol + NADP+ (R07493, EC 1.3.1.-). Catalysed by Delta24-sterol reductase: DHCR24.
- OPC8-CoA <=> trans-2-Enoyl-OPC8-CoA. OPC8-CoA + FAD <=> trans-2-Enoyl-OPC8-CoA + FADH2 (R07888, EC 1.3.3.6). Catalysed by acyl-CoA oxidase: ACOX1 (102170734), ACOX3 (102177788).
- 3-Oxo-OPC8-CoA <=> OPC6-CoA. OPC6-CoA + Acetyl-CoA <=> CoA + 3-Oxo-OPC8-CoA (R07891, EC 2.3.1.16). Catalysed by acetyl-CoA acyltransferase 1: ACAA1.
- OPC6-CoA <=> trans-2-Enoyl-OPC6-CoA. OPC6-CoA + FAD <=> trans-2-Enoyl-OPC6-CoA + FADH2 (R07892, EC 1.3.3.6). Catalysed by acyl-CoA oxidase: ACOX1, ACOX3.
- 3-Oxo-OPC6-CoA <=> OPC4-CoA. OPC4-CoA + Acetyl-CoA <=> CoA + 3-Oxo-OPC6-CoA (R07895, EC 2.3.1.16). Catalysed by acetyl-CoA acyltransferase 1: ACAA1.
- OPC4-CoA <=> trans-2-Enoyl-OPC4-CoA. OPC4-CoA + FAD <=> trans-2-Enoyl-OPC4-CoA + FADH2 (R07896, EC 1.3.3.6). Catalysed by acyl-CoA oxidase: ACOX1, ACOX3.
- 3-Oxo-OPC4-CoA <=> (+)-7-Isojasmonic acid CoA. (+)-7-Isojasmonic acid CoA + Acetyl-CoA <=> CoA + 3-Oxo-OPC4-CoA (R07899, EC 2.3.1.16). Catalysed by acetyl-CoA acyltransferase 1: ACAA1.
- 3-Methyl-2-oxobutanoic acid <=> L-Valine. L-Valine + 2-Oxoglutarate <=> 3-Methyl-2-oxobutanoic acid + L-Glutamate (R01214, EC 2.6.1.42). Catalysed by branched-chain amino acid aminotransferase: BCAT1 (102174196), BCAT2 (102186149).
- (S)-3-Methyl-2-oxopentanoic acid <=> L-Isoleucine. L-Isoleucine + 2-Oxoglutarate <=> (S)-3-Methyl-2-oxopentanoic acid + L-Glutamate (R02199, EC 2.6.1.42). Catalysed by branched-chain amino acid aminotransferase: BCAT1, BCAT2.
- L-Glutamate <=> L-Glutamyl-tRNA(Glu). tRNA(Glu) + L-Glutamate + ATP <=> L-Glutamyl-tRNA(Glu) + Diphosphate + AMP (R05578, EC 6.1.1.17). Catalysed by glutamyl-tRNA synthetase: EARS2 (102183845); bifunctional glutamyl/prolyl-tRNA synthetase: EPRS1 (102177077).
- Riboflavin <=> FMN. ATP + Riboflavin <=> ADP + FMN (R00549, EC 2.7.1.26). Catalysed by riboflavin kinase: RFK (102168725).
- FMN <=> FAD. ATP + FMN <=> Diphosphate + FAD (R00161, EC 2.7.7.2). Catalysed by FAD synthetase: FLAD1 (102169817).
- 4-Hydroxybenzoate + all-trans-Polyprenyl diphosphate <=> 4-Hydroxy-3-polyprenylbenzoate. all-trans-Polyprenyl diphosphate + 4-Hydroxybenzoate <=> 4-Hydroxy-3-polyprenylbenzoate + Diphosphate (R05000, EC 2.5.1.39). Catalysed by 4-hydroxybenzoate polyprenyltransferase: COQ2 (102187933).
- 2-Methoxy-6-all-trans-polyprenyl-1,4-benzoquinol <=> 5-Methoxy-2-methyl-3-(all-trans-polyprenyl)benzene-1,4-diol. S-Adenosyl-L-methionine + 2-Methoxy-6-all-trans-polyprenyl-1,4-benzoquinol <=> S-Adenosyl-L-homocysteine + 5-Methoxy-2-methyl-3-(all-trans-polyprenyl)benzene-1,4-diol (R09737, EC 2.1.1.201). Catalysed by 2-methoxy-6-polyprenyl-1,4-benzoquinol methylase: COQ5 (102173218).
- 5-Methoxy-2-methyl-3-(all-trans-polyprenyl)benzene-1,4-diol <=> 3-Demethylubiquinol. 5-Methoxy-2-methyl-3-(all-trans-polyprenyl)benzene-1,4-diol + Reduced acceptor + Oxygen <=> 3-Demethylubiquinol + Acceptor + H2O (R12067, EC 1.14.99.60). Catalysed by 3-demethoxyubiquinol 3-hydroxylase: COQ7 (102175353).
- D-Fructose 6-phosphate <=> D-Mannose 6-phosphate. D-Mannose 6-phosphate <=> D-Fructose 6-phosphate (R00772, EC 5.3.1.8). Catalysed by mannose-6-phosphate isomerase: MPI (102168393).
- D-Mannose 6-phosphate <=> D-Mannose 1-phosphate (R01818, EC 5.4.2.8). Catalysed by phosphomannomutase: PMM1 (102188203), PMM2 (102188457).
- D-Mannose 1-phosphate <=> GDP-mannose. GTP + D-Mannose 1-phosphate <=> Diphosphate + GDP-mannose (R00885, EC 2.7.7.13). Catalysed by mannose-1-phosphate guanylyltransferase: GMPPB (102178496), GMPPA (102180808).
- L-Galactose <=> L-Galactono-1,4-lactone. L-Galactose + NAD+ <=> L-Galactono-1,4-lactone + NADH + H+ (R07675, EC 1.1.1.122). Catalysed by D-threo-aldose 1-dehydrogenase: HSD17B14 (102179697).
- L-Methionine <=> S-Adenosyl-L-methionine. Orthophosphate + Diphosphate + S-Adenosyl-L-methionine <=> ATP + L-Methionine + H2O (R00177, EC 2.5.1.6). Catalysed by S-adenosylmethionine synthetase: MAT2A (102170704), MAT1A (102176585), MAT2B (102186305).
- L-Tryptophan <=> Tryptamine. L-Tryptophan <=> Tryptamine + CO2 (R00685, EC 4.1.1.105, 4.1.1.28). Catalysed by aromatic-L-amino-acid/L-tryptophan decarboxylase: DDC (102169726).
- Amylose <=> Starch (R02110, EC 2.4.1.18). Catalysed by 1,4-alpha-glucan branching enzyme: GBE1 (102186052).
- L-Aspartate <=> beta-Alanine. L-Aspartate <=> beta-Alanine + CO2 (R00489, EC 4.1.1.11, 4.1.1.15). Catalysed by glutamate decarboxylase: 102176752, GAD2 (102178638), GAD1 (102190646); sulfinoalanine decarboxylase / aspartate 1-decarboxylase: GADL1 (102176564), CSAD (102180652).
- dTDP-glucose <=> dTDP-4-oxo-6-deoxy-D-glucose. dTDP-glucose <=> dTDP-4-oxo-6-deoxy-D-glucose + H2O (R06513, EC 4.2.1.46). Catalysed by dTDP-glucose 4,6-dehydratase: TGDS (102170331).
- Phenylpyruvate <=> L-Phenylalanine. L-Phenylalanine + 2-Oxoglutarate <=> Phenylpyruvate + L-Glutamate (R00694, EC 2.6.1.1, 2.6.1.5). Catalysed by tyrosine aminotransferase: TAT (102180419); aspartate aminotransferase, cytoplasmic: GOT1 (100861063), GOT1L1 (102186370); aspartate aminotransferase, mitochondrial: GOT2 (102168850).
- 24-Methylenecholesterol <=> 24-epi-Campesterol. 24-Methylenecholesterol + NADPH + H+ <=> 24-epi-Campesterol + NADP+ (R11096, EC 1.3.1.-). Catalysed by Delta24-sterol reductase: DHCR24.
- trans,trans-Farnesyl diphosphate <=> ditrans,polycis-Polyprenyl diphosphate. trans,trans-Farnesyl diphosphate + n Isopentenyl diphosphate <=> ditrans,polycis-Polyprenyl diphosphate + n Diphosphate (R05556, EC 2.5.1.87). Catalysed by ditrans,polycis-polyprenyl diphosphate synthase: DHDDS (102169144); dehydrodolichyl diphosphate syntase complex subunit NUS1: NUS1 (102173744).
- trans,trans-Farnesyl diphosphate <=> all-trans-Decaprenyl diphosphate. trans,trans-Farnesyl diphosphate + 7 Isopentenyl diphosphate <=> all-trans-Decaprenyl diphosphate + 7 Diphosphate (R09249, EC 2.5.1.91). Catalysed by decaprenyl-diphosphate synthase subunit 1: PDSS1 (102177538); decaprenyl-diphosphate synthase subunit 2: PDSS2 (102191138).
- trans,trans-Farnesyl diphosphate <=> S-Farnesyl protein. trans,trans-Farnesyl diphosphate + Protein-cysteine <=> S-Farnesyl protein + Diphosphate (R09844, EC 2.5.1.58). Catalysed by protein farnesyltransferase subunit beta: 102189488; protein farnesyltransferase/geranylgeranyltransferase type-1 subunit alpha: FNTA (102191016).
- S-Farnesyl protein <=> Protein C-terminal S-farnesyl-L-cysteine. S-Farnesyl protein + H2O <=> Protein C-terminal S-farnesyl-L-cysteine + Peptide (R09845, EC 3.4.24.84). Catalysed by STE24 endopeptidase: ZMPSTE24 (102187287).
- Protein C-terminal S-farnesyl-L-cysteine <=> Protein C-terminal S-farnesyl-L-cysteine methyl ester. S-Adenosyl-L-methionine + Protein C-terminal S-farnesyl-L-cysteine <=> S-Adenosyl-L-homocysteine + Protein C-terminal S-farnesyl-L-cysteine methyl ester (R04496, EC 2.1.1.100). Catalysed by protein-S-isoprenylcysteine O-methyltransferase: ICMT (102181140).
- Farnesylcysteine <=> 2-trans,6-trans-Farnesal. Farnesylcysteine + Oxygen + H2O <=> 2-trans,6-trans-Farnesal + L-Cysteine + Hydrogen peroxide (R09562, EC 1.8.3.5, 1.8.3.6). Catalysed by prenylcysteine oxidase / farnesylcysteine lyase: PCYOX1 (102176973).
- Lanosterol <=> 4,4-Dimethyl-5alpha-cholesta-8,14,24-trien-3beta-ol. Lanosterol + 6 Reduced ferredoxin + 6 H+ + 3 Oxygen <=> 4,4-Dimethyl-5alpha-cholesta-8,14,24-trien-3beta-ol + Formate + 6 Oxidized ferredoxin + 4 H2O (R12323, EC 1.14.15.36). Catalysed by sterol 14alpha-demethylase: CYP51A1.
- Zymosterol <=> 5alpha-Cholest-8-en-3beta-ol. Zymosterol + NADPH + H+ <=> 5alpha-Cholest-8-en-3beta-ol + NADP+ (R07498, EC 1.3.1.72). Catalysed by Delta24-sterol reductase: DHCR24.
- Acyl-carrier protein + Malonyl-CoA <=> Malonyl-[acyl-carrier protein]. Malonyl-CoA + Acyl-carrier protein <=> CoA + Malonyl-[acyl-carrier protein] (R01626, EC 2.3.1.39). Catalysed by [acyl-carrier-protein] S-malonyltransferase: MCAT (102191221).
- Acetyl-CoA + Oxaloacetate <=> Citrate. ATP + Citrate + CoA <=> ADP + Orthophosphate + Acetyl-CoA + Oxaloacetate (R00352, EC 2.3.3.8). Catalysed by ATP citrate (pro-S)-lyase: ACLY (102181894).
- Acetyl-CoA <=> Malonyl-CoA. ATP + Acetyl-CoA + HCO3- <=> ADP + Orthophosphate + Malonyl-CoA (R00742, EC 6.4.1.2). Catalysed by acetyl-CoA carboxylase / biotin carboxylase 2: ACACB (102178200); acetyl-CoA carboxylase / biotin carboxylase 1: ACACA (100861224).
- Acetaldehyde <=> Acetate. Acetaldehyde + NAD+ + H2O <=> Acetate + NADH + H+ (R00710, EC 1.2.1.3). Catalysed by aldehyde dehydrogenase (NAD+): ALDH16A1 (102169617), ALDH2 (102170543), ALDH1B1 (102184718), ALDH3A2 (102189519); aldehyde dehydrogenase family 9 member A1: ALDH9A1 (102174989); aldehyde dehydrogenase family 7 member A1: ALDH7A1 (102187125).
- Acetate <=> Acetyl-CoA. ATP + Acetate + CoA <=> AMP + Diphosphate + Acetyl-CoA (R00235, EC 6.2.1.1). Catalysed by acetyl-CoA synthetase: ACSS2 (102169772), ACSS1 (102185099).
- Propanoyl-CoA + Acetyl-CoA <=> 2-Methylacetoacetyl-CoA. Propanoyl-CoA + Acetyl-CoA <=> CoA + 2-Methylacetoacetyl-CoA (R00927, EC 2.3.1.16). Catalysed by acetyl-CoA acyltransferase 2: ACAA2; acetyl-CoA acyltransferase: HADHB; acetyl-CoA acyltransferase 1: ACAA1.
- cis-beta-D-Glucosyl-2-hydroxycinnamate <=> cis-2-Hydroxycinnamate. cis-beta-D-Glucosyl-2-hydroxycinnamate + H2O <=> cis-2-Hydroxycinnamate + D-Glucose (R04998, EC 3.2.1.21). Catalysed by beta-glucosidase: 102180474.
- Acetaldehyde <=> Acetate. Acetaldehyde + NADP+ + H2O <=> Acetate + NADPH + H+ (R00711, EC 1.2.1.5). Catalysed by aldehyde dehydrogenase (NAD(P)+): ALDH3A1 (102179701), 102185156, ALDH3B1 (102185988).
- Very-long-chain acyl-CoA + Malonyl-CoA <=> Very-long-chain 3-oxoacyl-CoA. Very-long-chain acyl-CoA + Malonyl-CoA <=> Very-long-chain 3-oxoacyl-CoA + CO2 + CoA (R10825, EC 2.3.1.199). Catalysed by elongation of very long chain fatty acids protein 6: ELOVL6 (102181762); elongation of very long chain fatty acids protein 2: ELOVL2 (102177113); elongation of very long chain fatty acids protein 5: ELOVL5 (100861282); elongation of very long chain fatty acids protein 1: ELOVL1 (102170380); elongation of very long chain fatty acids protein 3: ELOVL3 (102189456); elongation of very long chain fatty acids protein 4: ELOVL4 (102172444), 106502144; elongation of very long chain fatty acids protein 7: ELOVL7 (102182633).
- Malonyl-CoA <=> Dodecanoyl-[acyl-carrier protein]. Malonyl-CoA + Acetyl-CoA <=> Dodecanoyl-[acyl-carrier protein] (R11671). Catalysed by [acyl-carrier-protein] S-malonyltransferase: MCAT.
- 4-Hydroxybenzoate + all-trans-Nonaprenyl diphosphate <=> 3-Nonaprenyl-4-hydroxybenzoate. all-trans-Nonaprenyl diphosphate + 4-Hydroxybenzoate <=> Diphosphate + 3-Nonaprenyl-4-hydroxybenzoate (R07273, EC 2.5.1.39). Catalysed by 4-hydroxybenzoate polyprenyltransferase: COQ2.
- (9Z,12Z,15Z)-Octadecatrienoic acid <=> Stearidonic acid. (9Z,12Z,15Z)-Octadecatrienoic acid + Reduced acceptor + Oxygen <=> Stearidonic acid + Acceptor + 2 H2O (R07861, EC 1.14.19.-). Catalysed by acyl-CoA 6-desaturase (Delta-6 desaturase): 100861212, FADS2 (102171133).
- L-Aspartate <=> Oxaloacetate. L-Aspartate + 2-Oxoglutarate <=> Oxaloacetate + L-Glutamate (R00355, EC 2.6.1.1). Catalysed by aspartate aminotransferase, cytoplasmic: GOT1, GOT1L1; aspartate aminotransferase, mitochondrial: GOT2.
- Pyruvate <=> Phosphoenolpyruvate. ATP + Pyruvate <=> ADP + Phosphoenolpyruvate (R00200, EC 2.7.1.40). Catalysed by pyruvate kinase: PKM (102178731); pyruvate kinase isozymes R/L: PKLR (102187548).
- Pyruvate <=> Acetyl-CoA. Pyruvate + CoA + NAD+ <=> Acetyl-CoA + CO2 + NADH + H+ (R00209, EC 1.2.1.104). Catalysed by pyruvate dehydrogenase E1 component subunit alpha: PDHA1 (102168710), PDHA2 (102187468); pyruvate dehydrogenase E1 component subunit beta: PDHB (102184953); dihydrolipoyl dehydrogenase: DLD; pyruvate dehydrogenase E2 component (dihydrolipoyllysine-residue acetyltransferase): DLAT (102176249).
- Oxaloacetate <=> Phosphoenolpyruvate. GTP + Oxaloacetate <=> GDP + Phosphoenolpyruvate + CO2 (R00431, EC 4.1.1.32). Catalysed by phosphoenolpyruvate carboxykinase (GTP): PCK1 (102168742), PCK2 (102179952).
